AGORA2 Bilophila sp 4 1 30, a genome-scale metabolic model of Bilophila sp 4 1 30: subsystems with one or two reactions

- 2-Hydroxymuconate <-> 4-Oxalocrotonate in the cytosol. 4-oxalocrotonate tautomerase (EC 5.3.2.6), encoded by HMPREF0178_RS09240.
- 2-Carboxy-2,5-dihydro-5-oxofuran-2-acetate + H+ -> 5-Oxo-4,5-dihydrofuran-2-acetate + CO2 in the cytosol. 4-carboxymuconolactone decarboxylase (EC 4.1.1.44), encoded by HMPREF0178_RS19570 or HMPREF0178_RS04105 or HMPREF0178_RS03305 or HMPREF0178_RS05540.
Subsystem: Benzoate degradation

- 4-nitrophenyl phosphate(2-) + H2O -> H+ + phosphate + 4-Hydroxynitrobenzene, p-Nitrophenol in the cytosol. 4-Nitrophenyl phosphate phosphohydrolase (EC 3.1.3.1, 3.1.3.2, 3.1.3.41), encoded by HMPREF0178_RS11365 or HMPREF0178_RS12305.
Subsystem: Aminobenzoate degradation

- D-ribulose 5-phosphate(2-) <-> D-Arabinose 5-phosphate in the cytosol. arabinose-5-phosphate isomerase (EC 5.3.1.13), encoded by HMPREF0178_RS18585 or HMPREF0178_RS17680.
- L-arabinitol + NADP+ <-> L-arabinose + H+ + NADPH in the cytosol. L-arabinitol:NADP oxidoreductase (EC 1.1.1.21), encoded by HMPREF0178_RS02605.
Subsystem: Pentose and glucuronate interconversions

- O2 [periplasm] + R788 (Fostamatinib) [periplasm] -> CO2 [periplasm] + H+ [cytosol] + phosphate [cytosol] + R406 [periplasm]. Glycerone Phosphate Phosphohydrolase (Fostamatinib), periplasmatic, no gene assigned.
- ATP [cytosol] + H2O [cytosol] + potassium [periplasm] -> ADP [cytosol] + H+ [periplasm] + potassium [cytosol] + phosphate [cytosol]. H+/K+ Gastric/Non-Gastric P-ATPase And ABC ATPase, periplasmatic (EC 3.6.3.10, 3.6.3.12), no gene assigned.
Subsystem: Drug metabolism

- AMP + FAD + 2 H+ + Sulfite <-> 5-adenylyl sulfate(2-) + FADH2 in the cytosol. AMP,sulfite:(FAD) oxidoreductase (EC 1.8.99.2), encoded by (HMPREF0178_RS13835 or HMPREF0178_RS13180) and (HMPREF0178_RS13830 or HMPREF0178_RS13175).
- H+ + NADPH + Oxidized thioredoxin <-> NADP+ + Reduced thioredoxin in the cytosol. Thioredoxin reductase (EC 1.8.1.9), encoded by HMPREF0178_RS14795 or HMPREF0178_RS17335 or HMPREF0178_RS14375.
Subsystem: Sulfur metabolism

- L-cysteinylglycine + H2O -> L-cysteine + Glycine in the cytosol. Alanyl Aminopeptidase (Cys-Gly) (EC 3.4.11.1, 3.4.11.2, 3.4.11.23, 3.4.13.-, 3.4.13.18), encoded by (HMPREF0178_RS07550 or HMPREF0178_RS06855) or HMPREF0178_RS08140 or HMPREF0178_RS04835 or HMPREF0178_RS14160 or (HMPREF0178_RS14160 or HMPREF0178_RS01330).
- L-cysteinylglycine + L-glutamate -> Reduced glutathione + H2O in the cytosol. Gamma-glutamyltransferase (EC 2.3.2.2), no gene assigned.
Subsystem: Glutathione metabolism

- CoM-S-S-CoB + Dihydromethanophenazine <-> Coenzyme B + Coenzyme M + Methanophenazine in the cytosol. Coenzyme B:coenzyme M:methanophenazine oxidoreductase (EC 1.8.98.1), encoded by HMPREF0178_RS08300 or HMPREF0178_RS08295 or HMPREF0178_RS08305.
Subsystem: Methane metabolism

- Glycogen + phosphate -> D-Glucose 1-phosphate in the cytosol. glycogen phosphorylase, encoded by HMPREF0178_RS16090.
- CTP + D-Glucose 1-phosphate + H+ <-> CDPglucose + Diphosphate in the cytosol. Glucose-1-phosphate cytidylyltransferase (EC 2.7.7.33), encoded by HMPREF0178_RS08400.
Subsystem: Starch and sucrose metabolism

- dTTP + D-Glucose 1-phosphate + H+ -> dTDP-glucose(2-) + Diphosphate in the cytosol. Glucose-1-Phosphate Thymidylyltransferase (EC 2.7.7.24), encoded by HMPREF0178_RS10570.
- dTDP-glucose(2-) -> dTDP-4-dehydro-6-deoxy-alpha-D-glucose(2-) + H2O in the cytosol. DTDPglucose 4, 6-Dehydratase (EC 4.2.1.46), encoded by HMPREF0178_RS10560.
Subsystem: Nucleotide sugar metabolism

- L-Glutamyl-tRNA(Glu) + H+ + NADPH -> L-Glutamate 1-semialdehyde + NADP+ + tRNA (Glu) in the cytosol. glutamyl-tRNA reductase (EC 1.2.1.70), encoded by HMPREF0178_RS01530.
- ATP + L-glutamate + tRNA (Glu) -> AMP + L-Glutamyl-tRNA(Glu) + Diphosphate in the cytosol. Glutamyl-tRNA synthetase (EC 6.1.1.17), encoded by HMPREF0178_RS03640.
Subsystem: tRNA Charging

- GTP + H2O -> 7,8-dihydroneopterin 3-triphosphate(4-) + Formate + H+ in the cytosol. GTP Cyclohydrolase I (EC 3.5.4.16), encoded by HMPREF0178_RS10860.
Subsystem: Tetrahydrobiopterin metabolism

- CO2 + H2O <-> H+ + Bicarbonate in the cytosol. Carboxylic Acid Dissociation (EC 4.2.1.1), encoded by HMPREF0178_RS12090.
Subsystem: Miscellaneous

- H2O + Isochorismate -> 2,3-Dihydro-2,3-dihydroxybenzoate + Pyruvate in the cytosol. isochorismatase (EC 3.3.2.1), encoded by HMPREF0178_RS11500.
Subsystem: Biosynthesis of siderophore group nonribosomal peptides

- H2O + Diphosphate -> H+ + 2 phosphate in the cytosol. Inorganic Diphosphatase (EC 3.6.1.1), no gene assigned.
- H2O + triphosphate(5-) -> H+ + phosphate + Diphosphate in the cytosol. Inorganic Triphosphatase (EC 3.6.1.25), no gene assigned.
Subsystem: Oxidative phosphorylation

- NADP+ + Protein dithiol <-> H+ + NADPH + Protein disulfide in the cytosol. NADPH protein-disulfide oxidoreductase, encoded by HMPREF0178_RS19090 or HMPREF0178_RS19095.
- H2O + Peptide-L-methionine + Oxidized thioredoxin <-> Peptide-L-methionine (R)-S-oxide + Reduced thioredoxin in the cytosol. Peptide-methionine thioredoxin-disulfide S-oxidoreductase, encoded by HMPREF0178_RS16355.
Subsystem: Others

- ATP + Lipoate <-> lipoyl-AMP(1-) + Diphosphate in the cytosol. RE1944 (EC 2.3.1.65), encoded by HMPREF0178_RS05765.
Subsystem: Lipoate metabolism

- ATP + H2O + Selenide -> AMP + phosphate + Selenophosphate in the cytosol. Selenophosphate Synthase (EC 2.7.9.3), encoded by HMPREF0178_RS09445.
Subsystem: Selenoamino acid metabolism

- Hydrogen peroxide + Reduced thioredoxin -> 2 H2O + Oxidized thioredoxin in the cytosol. hydrogen peroxide reductase (thioredoxin) (EC 1.11.1.7), encoded by HMPREF0178_RS02410 or HMPREF0178_RS17320.
- 2 Hydrogen peroxide -> 2 H2O + O2 in the cytosol. Hydrogen-Peroxide:Hydrogen-Peroxide Oxidoreductase Ec:1.11.1.6, encoded by HMPREF0178_RS08550.
Subsystem: ROS detoxification